# Cardiolipin Biosynthesis CL(16:0/18:4(6Z,9Z,12Z,15Z)/20:3(11Z,14Z,17Z)/18:4(6Z,9Z,12Z,15Z)) (SMP0206785)

Organism: Homo sapiens
Category: Metabolite Pathway / Metabolic

## Summary
Cardiolipin (CL) is an important component of the inner mitochondrial membrane where it constitutes about 20% of the total lipid composition. It is essential for the optimal function of numerous enzymes that are involved in mitochondrial energy metabolism (Wikipedia). Cardiolipin biosynthesis occurs mainly in the mitochondria, but there also exists an alternative synthesis route for CDP-diacylglycerol that takes place in the endoplasmic reticulum. This second route may supplement this pathway. All membrane-localized enzymes are coloured dark green in the image. First, dihydroxyacetone phosphate (or glycerone phosphate) from glycolysis is used by the cytosolic enzyme glycerol-3-phosphate dehydrogenase [NAD(+)] to synthesize sn-glycerol 3-phosphate. Second, the mitochondrial outer membrane enzyme glycerol-3-phosphate acyltransferase esterifies an acyl-group to the sn-1 position of sn-glycerol 3-phosphate to form 1-acyl-sn-glycerol 3-phosphate (lysophosphatidic acid or LPA). Third, the enzyme 1-acyl-sn-glycerol-3-phosphate acyltransferase converts LPA into phosphatidic acid (PA or 1,2-diacyl-sn-glycerol 3-phosphate) by esterifying an acyl-group to the sn-2 position of the glycerol backbone. PA is then transferred to the inner mitochondrial membrane to continue cardiolipin synthesis. Fourth, magnesium-dependent phosphatidate cytidylyltransferase catalyzes the conversion of PA into CDP-diacylglycerol. Fifth, CDP-diacylglycerol--glycerol-3-phosphate 3-phosphatidyltransferase synthesizes phosphatidylglycerophosphate (PGP). Sixth, phosphatidylglycerophosphatase and protein-tyrosine phosphatase dephosphorylates PGP to form phosphatidylglycerol (PG). Last, cardiolipin synthase catalyzes the synthesis of cardiolipin by transferring a phosphatidyl group from a second CDP-diacylglycerol to PG. It requires a divalent metal cation cofactor.

## References
PMID 16678169, PMID 21173190, PMID 22409430, PMID 16460752, PMID 24549054, PMID 7772607, PMID 14702039